starchbiosynthesis in an organism or community that the file does not name
Subsystem of PlantCoreMetabolism v1.3.0 (cropsinsilico/ODE_FBA_Photosynthesis2021), a genome-scale metabolic model of an organism or community that the file does not name. It holds 6 reactions and 36 genes.

1. GLUC1PADENYLTRANS-RXN:Glucose-1-phosphate adenylyltransferase (GLUC1PADENYLTRANS_RXN_p), EC 2.7.7.27
   0.45 H+ + 0.1 aATP + GLC-1-P + 0.9 ATP => 0.55 PPi + 0.45 bPPI + ADP-D-GLUCOSE  (plastid)
   Genes: Glyma.04G011900 or Glyma.17G015600 or Glyma.04G030300 or Glyma.12G042400 or Glyma.11G116600 or Glyma.19G223100 or Glyma.14G009300 or Glyma.17G252500 or Glyma.14G072500 or Glyma.06G030400 or Glyma.03G226100 or Glyma.06G011700

2. GLYCOGENSYN-RXN:Starch (bacterial glycogen) synthase (GLYCOGENSYN_RXN_p), EC 2.4.1.21
   ADP-D-GLUCOSE => 0.8 ADP + 0.2 aADP + 0.8 H+ + STARCH  (plastid)
   Genes: Glyma.14G120500 or Glyma.01G019100 or Glyma.13G204700 or Glyma.04G235200 or Glyma.07G260500 or Glyma.13G062700 or Glyma.10G127300 or Glyma.19G022900 or Glyma.06G129400 or Glyma.15G108000 or Glyma.14G143800 or Glyma.18G260100 or Glyma.09G203700

3. PHOSPHOGLUCMUT-RXN:|Phosphoglucomutase| (PHOSPHOGLUCMUT_RXN_p), EC 5.4.2.2
   GLC-1-P <=> GLC-6-P  (plastid)
   Genes: Glyma.10G210700 or Glyma.03G046100 or Glyma.20G179900 or Glyma.20G018000 or Glyma.03G042000

4. PGLUCISOM-RXN:Glucose-6-phosphate isomerase (PGLUCISOM_RXN_p), EC 5.3.1.9
   GLC-6-P <=> FRUCTOSE-6P  (plastid)
   Genes: Glyma.06G093100 or Glyma.04G092400 or Glyma.06G032500 or Glyma.04G092400 or Glyma.06G093100

5. PHOSPHOGLUCMUT-RXN:|Phosphoglucomutase| (PHOSPHOGLUCMUT_RXN_c), EC 5.4.2.2
   GLC-1-P <=> GLC-6-P  (cytoplasm)
   Genes: Glyma.03G042000 or Glyma.05G237000

6. PGLUCISOM-RXN:Glucose-6-phosphate isomerase (PGLUCISOM_RXN_c), EC 5.3.1.9
   GLC-6-P <=> FRUCTOSE-6P  (cytoplasm)
   Genes: Glyma.19G017200 or Glyma.06G093100 or Glyma.14G180500 or Glyma.06G032500 or Glyma.14G180500 or Glyma.06G093100